One subsystem of Ecoli_WT_Glc (lasillje/MSC-Thermo), a genome-scale metabolic model of an organism or community that the file does not name: 4 reactions.
The model file names no subsystems; reactions are grouped by the subsystem or pathway that their identifiers have in BiGG, VMH, KEGG or MetaCyc, so a group may be only a fragment of its pathway.

1. L-arginine transport via ABC system, EC 3.6.3.21
   arg-L [extracellular space] + 2 ATP C10H12N5O13P3 [cytosol] + 2 H2O [cytosol] + 3 H+ [cytosol] + 4 charge [cytosol] <=> arg-L [cytosol] + 2 ADP C10H12N5O10P2 [cytosol] + 2 Phosphate [cytosol] + 5 H+ [extracellular space] + 4 charge [extracellular space]

2. L-asparagine transport via ABC system
   asn-L [extracellular space] + 2 ATP C10H12N5O13P3 [cytosol] + 2 H2O [cytosol] + 2 H+ [extracellular space] + 2 charge [extracellular space] <=> asn-L [cytosol] + 2 ADP C10H12N5O10P2 [cytosol] + 2 Phosphate [cytosol] + 4 H+ [cytosol] + 2 charge [cytosol]

3. L-lysine transport via ABC system, EC 3.6.3.21
   lys-L [extracellular space] + 2 ATP C10H12N5O13P3 [cytosol] + 2 H2O [cytosol] + 3 H+ [cytosol] + 4 charge [cytosol] <=> lys-L [cytosol] + 2 ADP C10H12N5O10P2 [cytosol] + 2 Phosphate [cytosol] + 5 H+ [extracellular space] + 4 charge [extracellular space]

4. L-threonine transport via ABC system
   thr-L [extracellular space] + 2 ATP C10H12N5O13P3 [cytosol] + 2 H2O [cytosol] + H+ [extracellular space] + charge [extracellular space] <=> thr-L [cytosol] + 2 ADP C10H12N5O10P2 [cytosol] + 2 Phosphate [cytosol] + 3.1475 H+ [cytosol] + charge [cytosol]

Subsystem: ATP-driven transport